Pathway: Ribosome biogenesis in eukaryotes - Serratia plymuthica S13
KEGG pathway sry03008
Organism: Serratia plymuthica S13 (Prokaryotes > Bacteria > Enterobacteria > Serratia)
Derived from the reference map by orthology, which does not show that the pathway is active here.
Class: Genetic Information Processing > Translation

[Genes]
* rnc (M621_19455): ribonuclease III [K03685; EC 3.1.26.3]
* M621_01505: oligoribonuclease [K13288; EC 3.1.-.-]
* M621_07100: RIO1 family serine kinase [K07178; EC 2.7.11.1]
